Pentose phosphate pathway - Dehalococcoides mccartyi GT
KEGG pathway deg00030
Organism: Dehalococcoides mccartyi GT (Prokaryotes > Bacteria > Chloroflexota > Dehalococcoides)
Projected from a reference pathway through KEGG orthologs, so not all of it need apply to this organism.
Class: Metabolism > Carbohydrate metabolism

Pentose phosphate pathway, non-oxidative phase, fructose-6P => ribose-5P (module M00007, complete in this genome)
1. D-Fructose 6-phosphate + D-Glyceraldehyde 3-phosphate <=> D-Erythrose 4-phosphate + D-Xylulose 5-phosphate (R01067, EC 2.2.1.1). Catalysed by transketolase: DehalGT_0578.
2. D-Erythrose 4-phosphate + D-Fructose 6-phosphate <=> Sedoheptulose 7-phosphate + D-Glyceraldehyde 3-phosphate. Sedoheptulose 7-phosphate + D-Glyceraldehyde 3-phosphate <=> D-Erythrose 4-phosphate + D-Fructose 6-phosphate (R08575, EC 2.2.1.2). Catalysed by transaldolase: DehalGT_1126.
3. Sedoheptulose 7-phosphate + D-Glyceraldehyde 3-phosphate <=> D-Ribose 5-phosphate + D-Xylulose 5-phosphate (R01641, EC 2.2.1.1). Catalysed by transketolase: DehalGT_0578.
4. D-Xylulose 5-phosphate <=> D-Ribulose 5-phosphate. D-Ribulose 5-phosphate <=> D-Xylulose 5-phosphate (R01529, EC 5.1.3.1). Catalysed by ribulose-phosphate 3-epimerase: DehalGT_0576.
5. D-Ribulose 5-phosphate <=> D-Ribose 5-phosphate. D-Ribose 5-phosphate <=> D-Ribulose 5-phosphate (R01056, EC 5.3.1.6). Catalysed by ribose 5-phosphate isomerase B: DehalGT_0577.

Pentose phosphate pathway (Pentose phosphate cycle) (module M00004, partly present)
1. beta-D-Glucose 6-phosphate => D-Glucono-1,5-lactone 6-phosphate. Reaction R02736 or R10907. No gene is listed for this step.
2. D-Glucono-1,5-lactone 6-phosphate => 6-Phospho-D-gluconate. Reaction R02035. No gene is listed for this step.
3. 6-Phospho-D-gluconate => D-Ribulose 5-phosphate. Reaction R01528 or R10221. No gene is listed for this step.
4. D-Ribulose 5-phosphate <=> D-Xylulose 5-phosphate. Reaction R01529 (DehalGT_0576), as in step 4 of module M00007.
5. From the product of step 3: D-Ribulose 5-phosphate <=> D-Ribose 5-phosphate. Reaction R01056 (DehalGT_0577), as in step 5 of module M00007.
6. D-Ribose 5-phosphate + D-Xylulose 5-phosphate <=> Sedoheptulose 7-phosphate + D-Glyceraldehyde 3-phosphate. Reaction R01641 (DehalGT_0578), as in step 3 of module M00007.
7. Sedoheptulose 7-phosphate + D-Glyceraldehyde 3-phosphate <=> D-Erythrose 4-phosphate + D-Fructose 6-phosphate. Reaction R08575 (DehalGT_1126), as in step 2 of module M00007.
8. D-Erythrose 4-phosphate + D-Xylulose 5-phosphate <=> D-Fructose 6-phosphate + D-Glyceraldehyde 3-phosphate. Reaction R01067 (DehalGT_0578), as in step 1 of module M00007.
9. D-Fructose 6-phosphate <=> alpha-D-Glucose 6-phosphate. alpha-D-Glucose 6-phosphate <=> D-Fructose 6-phosphate (R13199, EC 5.3.1.9). Catalysed by glucose/mannose-6-phosphate isomerase: DehalGT_0448.
10. alpha-D-Glucose 6-phosphate <=> beta-D-Glucose 6-phosphate (R02739, EC 5.3.1.9). Catalysed by glucose/mannose-6-phosphate isomerase: DehalGT_0448.

Further reactions
* D-Fructose 1,6-bisphosphate <=> D-Glyceraldehyde 3-phosphate. D-Fructose 1,6-bisphosphate <=> Glycerone phosphate + D-Glyceraldehyde 3-phosphate (R01068, EC 4.1.2.13). Catalysed by fructose 1,6-bisphosphate aldolase/phosphatase: DehalGT_0965.
* D-Ribose 5-phosphate <=> 5-Phospho-alpha-D-ribose 1-diphosphate. ATP + D-Ribose 5-phosphate <=> AMP + 5-Phospho-alpha-D-ribose 1-diphosphate (R01049, EC 2.7.6.1). Catalysed by ribose-phosphate pyrophosphokinase: DehalGT_0376.
* D-Fructose 1,6-bisphosphate => D-Fructose 6-phosphate. D-Fructose 1,6-bisphosphate + H2O <=> D-Fructose 6-phosphate + Orthophosphate (R00762, EC 3.1.3.11). Catalysed by fructose 1,6-bisphosphate aldolase/phosphatase: DehalGT_0965.
* alpha-D-Glucose 6-phosphate <=> beta-D-Fructose 6-phosphate (R02740, EC 5.3.1.9). Catalysed by glucose/mannose-6-phosphate isomerase: DehalGT_0448.
* D-Ribose <=> D-Ribose 5-phosphate. ATP + D-Ribose <=> ADP + D-Ribose 5-phosphate (R01051, EC 2.7.1.15). Catalysed by ribokinase: DehalGT_0608.
* Deoxyribose <=> 2-Deoxy-D-ribose 5-phosphate. 2-Deoxy-D-ribose 5-phosphate + ADP <=> Deoxyribose + ATP (R02750, EC 2.7.1.15). Catalysed by ribokinase: DehalGT_0608.

Modules complete in this genome
* PRPP biosynthesis, ribose-5P => PRPP (M00005)
* Pentose phosphate pathway, non-oxidative phase, fructose-6P => ribose-5P (M00007)
